Alanine, aspartate and glutamate metabolism in Staphylococcus aureus Bmb9393
Subsystem of 1321369.3 (emmamglass/PATHGENN), a genome-scale metabolic model of Staphylococcus aureus Bmb9393. It holds 18 reactions and 23 genes.
The model file names no subsystems; reactions are grouped by the subsystem or pathway that their identifiers have in BiGG, VMH, KEGG or MetaCyc, so a group may be only a fragment of its pathway.
Identifiers like let:O77CONTIG1_03057 are KEGG genes, often of other species, which seem to stand in for this genome's matching genes.

reaction | equation | compartment | EC | gene rule | PMID
(S)-1-Pyrroline-5-Carboxylate:Nadp+ Oxidoreductase | NADP + 1-Pyrroline-5-carboxylate + 2 H2O <-> NADPH + L-Glutamate + H+ | cytosol | 1.5.1.12 | let:O77CONTIG1_03057 or sau:SA2341 | -
1-Pyrroline-5-Carboxylate Dehydrogenase | 2 H2O + NAD + 1-Pyrroline-5-carboxylate <-> NADH + L-Glutamate + H+ | cytosol | 1.5.1.12 | let:O77CONTIG1_03057 or sau:SA2341 | -
Gaba Transaminase | GABA + 2-Oxoglutarate <-> 4-Oxobutanoate + L-Glutamate | cytosol | 2.6.1.19 | sar:SAR2682 | -
GOGAT | NADP + 2 L-Glutamate <-> L-Glutamine + NADPH + 2-Oxoglutarate + H+ | cytosol | 1.4.1.13 | sax:USA300HOU_0472 or sam:MW0427 | -
Glutamate Dehydrogenase 2 | H2O + NADP + L-Glutamate <-> NADPH + NH3 + 2-Oxoglutarate + H+ | cytosol | 1.4.1.3, 1.4.1.4 | sax:USA300HOU_0472 or sam:MW0427 | -
L-Glutamate:NAD+ oxidoreductase (deaminating) | H2O + NAD + L-Glutamate <-> NADH + NH3 + 2-Oxoglutarate + H+ | cytosol | 1.4.1.2, 1.4.1.3, 1.4.1.4 | sau:SA0819 | -
ALT | 2-Oxoglutarate + L-Alanine <-> Pyruvate + L-Glutamate | cytosol | 2.6.1.2 | bpsc:BBPC_0939 | -
L-Alanine:NAD+ oxidoreductase (deaminating) | H2O + NAD + L-Alanine <-> NADH + NH3 + Pyruvate + H+ | cytosol | 1.4.1.1 | sah:SaurJH1_1800 or ave:Arcve_0937 or sau:SA1272 | -
Alanine--Glyoxylate Aminotransferase | L-Alanine + Glyoxalate <-> Pyruvate + Glycine | cytosol | 2.6.1.44 | par:Psyc_1388 | -
Glucosamine--Fructose-6-Phosphate Aminotransferase (Isomerizing) | D-fructose-6-phosphate + L-Glutamine <-> L-Glutamate + D-Glucosamine phosphate | cytosol | 2.6.1.16 | sam:MW2080 | -
2-oxoglutarate-glutamate aminotransferase | 2-Oxoglutarate + L-Aspartate <-> L-Glutamate + Oxaloacetate | cytosol | 2.6.1.1 | tphg:FUT81_09625 | -
Glutamate-Ammonia Ligase | ATP + NH3 + L-Glutamate -> ADP + Phosphate + L-Glutamine + H+ | cytosol | 6.3.1.2 | sam:MW1192 | -
GLUN | H2O + L-Glutamine -> NH3 + L-Glutamate | cytosol | 3.5.1.2, 3.5.1.38, 6.3.5.4 | sas:SAS1137 or sau:SA1045 or haxi:HAALTHF_04080n | -
2-Oxosuccinamate amidohydrolase | 2-Oxosuccinamate + H2O <-> NH3 + Oxaloacetate | cytosol | 3.5.1.-, 3.5.1.3 | sac:SACOL2021 | -
2-Oxoglutaramate amidohydrolase | 2-Oxoglutaramate + H2O <-> NH3 + 2-Oxoglutarate | cytosol | 3.5.1.-, 3.5.1.111, 3.5.1.3 | sac:SACOL2021 | -
ASNN | L-Asparagine + H2O -> NH3 + L-Aspartate | cytosol | 3.5.1.1, 3.5.1.38 | sut:SAT0131_01567 or lec:LGMK_02530 | -
ARGSS | L-Aspartate + Citrulline + ATP -> L-Argininosuccinate + PPi + AMP + 2 H+ | cytosol | 6.3.4.5 | sau:SA0822 | -
2-(Nomega-L-arginino)succinate arginine-lyase (fumarate-forming) | L-Argininosuccinate <-> L-Arginine + Fumarate | cytosol | 4.3.2.1 | saur:SABB_00929 or cbol:CGC65_22565 | -

Genes: let:O77CONTIG1_03057, sau:SA2341, sar:SAR2682, sax:USA300HOU_0472, sam:MW0427, sau:SA0822, sah:SaurJH1_1800, ave:Arcve_0937, sau:SA1272, sam:MW2080, sut:SAT0131_01567, lec:LGMK_02530, saur:SABB_00929, cbol:CGC65_22565, sas:SAS1137, sau:SA1045, haxi:HAALTHF_04080n, sau:SA0819, bpsc:BBPC_0939, sac:SACOL2021, tphg:FUT81_09625, sam:MW1192, par:Psyc_1388